Biosynthesis of secondary metabolites - Phaeobacter sp. LSS9 (part 2 of 2)
KEGG pathway phq01110
Organism: Phaeobacter sp. LSS9 (Prokaryotes > Bacteria > Alphaproteobacteria > Phaeobacter)
The steps and any description are KEGG's general ones. This genome's genes are matched to them by orthology.

Further reactions:
L-Aspartate <=> Oxaloacetate. L-Aspartate + 2-Oxoglutarate <=> Oxaloacetate + L-Glutamate (R00355, EC 2.6.1.1). Catalysed by aspartate aminotransferase: D1820_06085; aspartate aminotransferase: D1820_09400.
Oxaloacetate <=> Phosphoenolpyruvate. ATP + Oxaloacetate <=> ADP + Phosphoenolpyruvate + CO2 (R00341, EC 4.1.1.49). Catalysed by phosphoenolpyruvate carboxykinase (ATP): D1820_10525.
Pyruvate <=> Phosphoenolpyruvate. ATP + Pyruvate <=> ADP + Phosphoenolpyruvate (R00200, EC 2.7.1.40). Catalysed by pyruvate kinase: pyk (D1820_16515).
Pyruvate <=> Acetyl-CoA. Pyruvate + CoA + NAD+ <=> Acetyl-CoA + CO2 + NADH + H+ (R00209, EC 1.2.1.104). Catalysed by pyruvate dehydrogenase E1 component subunit alpha: pdhA (D1820_04730); pyruvate dehydrogenase E1 component subunit beta: D1820_04735; pyruvate dehydrogenase E1 component: D1820_04270; dihydrolipoyl dehydrogenase: lpdA; pyruvate dehydrogenase E2 component (dihydrolipoyllysine-residue acetyltransferase): D1820_04740.
Sinapyl alcohol <=> Syringyl lignin (R03919, EC 1.11.1.21). Catalysed by catalase-peroxidase: katG (D1820_18620).
3,4-Dihydroxy-L-phenylalanine <=> Dopamine. 3,4-Dihydroxy-L-phenylalanine <=> Dopamine + CO2 (R02080, EC 4.1.1.28). Catalysed by aromatic-L-amino-acid/L-tryptophan decarboxylase: D1820_06120, D1820_13830.
L-Tyrosine <=> 3-(4-Hydroxyphenyl)pyruvate. L-Tyrosine + 2-Oxoglutarate <=> 3-(4-Hydroxyphenyl)pyruvate + L-Glutamate (R00734, EC 2.6.1.1, 2.6.1.9). Catalysed by aspartate aminotransferase: D1820_06085; aspartate aminotransferase: D1820_09400; histidinol-phosphate aminotransferase: D1820_06860, D1820_07515.
L-Tyrosine <=> Tyramine. L-Tyrosine <=> Tyramine + CO2 (R00736, EC 4.1.1.28). Catalysed by aromatic-L-amino-acid/L-tryptophan decarboxylase: D1820_06120, D1820_13830.
Coniferyl alcohol <=> Guaiacyl lignin (R02596, EC 1.11.1.21). Catalysed by catalase-peroxidase: katG.
4-Coumaryl alcohol <=> p-Hydroxyphenyl lignin (R04007, EC 1.11.1.21). Catalysed by catalase-peroxidase: katG.
Dimethylallyl diphosphate <=> tRNA containing 6-isopentenyladenosine. Dimethylallyl diphosphate + tRNA adenine <=> Diphosphate + tRNA containing 6-isopentenyladenosine (R01122, EC 2.5.1.75). Catalysed by tRNA dimethylallyltransferase: miaA (D1820_03095).
Dimethylallyl diphosphate <=> 1-Hydroxy-2-methyl-2-butenyl 4-diphosphate. Dimethylallyl diphosphate + 2 Oxidized ferredoxin + H2O <=> 1-Hydroxy-2-methyl-2-butenyl 4-diphosphate + 2 Reduced ferredoxin + 2 H+ (R08210, EC 1.17.7.4). Catalysed by 4-hydroxy-3-methylbut-2-en-1-yl diphosphate reductase: D1820_10610.
Phenazine-1-carboxylate <=> 1-Hydroxyphenazine. Phenazine-1-carboxylate + NADH + Oxygen + H+ <=> 1-Hydroxyphenazine + NAD+ + CO2 + H2O (R11578, EC 1.14.13.218). Catalysed by 5-methylphenazine-1-carboxylate 1-monooxygenase: D1820_13510.
Isochorismate <=> Salicylate. Isochorismate <=> Salicylate + Pyruvate (R06602, EC 4.2.99.21). Catalysed by isochorismate pyruvate lyase: D1820_16110.
L-Valine <=> 3-Methyl-2-oxobutanoic acid. L-Valine + H2O + NAD+ <=> 3-Methyl-2-oxobutanoic acid + Ammonia + NADH + H+ (R01434, EC 1.4.1.9). Catalysed by leucine dehydrogenase: D1820_05700.
L-Isoleucine <=> (S)-3-Methyl-2-oxopentanoic acid. L-Isoleucine + NAD+ + H2O <=> (S)-3-Methyl-2-oxopentanoic acid + Ammonia + NADH + H+ (R02196, EC 1.4.1.9). Catalysed by leucine dehydrogenase: D1820_05700.
2-Oxoglutarate <=> Succinyl-CoA. 2-Oxoglutarate + CoA + NAD+ <=> Succinyl-CoA + CO2 + NADH + H+ (R08549, EC 1.2.1.105). Catalysed by 2-oxoglutarate dehydrogenase E1 component: D1820_14655; dihydrolipoyl dehydrogenase: lpdA; 2-oxoglutarate dehydrogenase E2 component (dihydrolipoamide succinyltransferase): D1820_14650.
L-Glutamate <=> 2-Oxoglutarate. 2 L-Glutamate + NADP+ <=> L-Glutamine + 2-Oxoglutarate + NADPH + H+ (R00114, EC 1.4.1.13). Catalysed by glutamate synthase (NADPH) large chain: D1820_13015; glutamate synthase (NADPH) small chain: D1820_13010.
L-Glutamate <=> L-Glutamyl 5-phosphate. ATP + L-Glutamate <=> ADP + L-Glutamyl 5-phosphate (R00239, EC 2.7.2.11). Catalysed by glutamate 5-kinase: D1820_03745.
L-Glutamate <=> N-Acetyl-L-glutamate. Acetyl-CoA + L-Glutamate <=> CoA + N-Acetyl-L-glutamate (R00259, EC 2.3.1.1). Catalysed by glutamate N-acetyltransferase / amino-acid N-acetyltransferase: argJ (D1820_12270).
N-Acetyl-L-glutamate <=> N-Acetyl-L-glutamate 5-phosphate. ATP + N-Acetyl-L-glutamate <=> ADP + N-Acetyl-L-glutamate 5-phosphate (R02649, EC 2.7.2.8). Catalysed by acetylglutamate kinase: argB (D1820_10085).
Uroporphyrinogen I <=> Coproporphyrinogen I. Uroporphyrinogen I <=> Coproporphyrinogen I + 4 CO2 (R04972, EC 4.1.1.37). Catalysed by uroporphyrinogen decarboxylase: D1820_09655.
Heme <=> Heme O. Heme + H2O + trans,trans-Farnesyl diphosphate <=> Heme O + Diphosphate (R07411, EC 2.5.1.141). Catalysed by heme o synthase: D1820_16235.
Heme O <=> Heme A. Heme O + H2O + 2 Acceptor <=> Heme A + 2 Reduced acceptor (R07412, EC 1.17.99.9). Catalysed by heme a synthase: D1820_03540.
3-Phospho-D-glycerate <=> 3-Phospho-D-glyceroyl phosphate. ATP + 3-Phospho-D-glycerate <=> ADP + 3-Phospho-D-glyceroyl phosphate (R01512, EC 2.7.2.3). Catalysed by phosphoglycerate kinase: D1820_04720.
3-Phospho-D-glycerate <=> 3-Phosphonooxypyruvate. 3-Phospho-D-glycerate + NAD+ <=> 3-Phosphonooxypyruvate + NADH + H+ (R01513, EC 1.1.1.95). Catalysed by D-3-phosphoglycerate dehydrogenase / 2-oxoglutarate reductase: D1820_13055, D1820_15530.
L-Serine <=> Pyruvate. L-Serine <=> Pyruvate + Ammonia (R00220, EC 4.3.1.17, 4.3.1.19). Catalysed by L-serine dehydratase: D1820_06780; threonine dehydratase: D1820_12420, D1820_13125, D1820_15155.
L-Serine <=> O-Phospho-L-serine. O-Phospho-L-serine + H2O <=> L-Serine + Orthophosphate (R00582, EC 3.1.3.3). Catalysed by phosphoserine phosphatase: serB (D1820_13065).
O-Phospho-L-serine <=> 3-Phosphonooxypyruvate. O-Phospho-L-serine + 2-Oxoglutarate <=> 3-Phosphonooxypyruvate + L-Glutamate (R04173, EC 2.6.1.52). Catalysed by phosphoserine aminotransferase: D1820_13060.
L-Cystathionine <=> L-Homocysteine. L-Cystathionine + H2O <=> L-Homocysteine + Ammonia + Pyruvate (R01286, EC 4.4.1.13). Catalysed by cysteine-S-conjugate beta-lyase: D1820_10665.
L-Homocysteine <=> L-Methionine. 5-Methyltetrahydrofolate + L-Homocysteine <=> Tetrahydrofolate + L-Methionine (R00946, EC 2.1.1.13). Catalysed by 5-methyltetrahydrofolate--homocysteine methyltransferase: bmt (D1820_02815), D1820_03990.
2-(2'-Methylthio)ethylmalic acid <=> 3-(2'-Methylthio)ethylmalic acid (R08620, EC 4.2.1.170). Catalysed by 3-isopropylmalate/(R)-2-methylmalate dehydratase large subunit: leuC.
2-Oxo-5-methylthiopentanoic acid <=> Homomethionine. 2-Oxo-5-methylthiopentanoic acid + L-Amino acid <=> Homomethionine + 2-Oxo acid (R08622, EC 2.6.1.-). Catalysed by branched-chain amino acid aminotransferase: D1820_12025, D1820_12450, D1820_14870.
L-Homocysteine <=> L-Methionine. 5-Methyltetrahydropteroyltri-L-glutamate + L-Homocysteine <=> Tetrahydropteroyltri-L-glutamate + L-Methionine (R04405, EC 2.1.1.14). Catalysed by 5-methyltetrahydropteroyltriglutamate--homocysteine methyltransferase: D1820_08430.
D-Glycerate <=> 2-Phospho-D-glycerate. D-Glycerate + ATP <=> 2-Phospho-D-glycerate + ADP (R08572, EC 2.7.1.165). Catalysed by glycerate 2-kinase: D1820_13840.
2-Phospho-D-glycerate <=> Phosphoenolpyruvate. 2-Phospho-D-glycerate <=> Phosphoenolpyruvate + H2O (R00658, EC 4.2.1.11). Catalysed by enolase 1/2/3: D1820_01470.
2-Phospho-D-glycerate <=> 3-Phospho-D-glycerate (R01518, EC 5.4.2.11, 5.4.2.12). Catalysed by 2,3-bisphosphoglycerate-independent phosphoglycerate mutase: D1820_14230; 2,3-bisphosphoglycerate-dependent phosphoglycerate mutase: D1820_05685.
Ammonia <=> L-Glutamine. L-Glutamine + H2O <=> L-Glutamate + Ammonia (R00256, EC 3.5.1.2, 6.3.5.5). Catalysed by glutaminase: D1820_00540; carbamoyl-phosphate synthase large subunit: D1820_07170; carbamoyl-phosphate synthase small subunit: D1820_16440; phosphoribosylformylglycinamidine synthase subunit PurQ / glutaminase: purQ (D1820_02840).
L-Proline <=> (S)-1-Pyrroline-5-carboxylate. L-Proline + NAD+ <=> (S)-1-Pyrroline-5-carboxylate + NADH + H+ (R01248, EC 1.5.1.2). Catalysed by pyrroline-5-carboxylate reductase: proC (D1820_05465), D1820_07235.
L-Proline <=> (S)-1-Pyrroline-5-carboxylate. L-Proline + NADP+ <=> (S)-1-Pyrroline-5-carboxylate + NADPH + H+ (R01251, EC 1.5.1.2). Catalysed by pyrroline-5-carboxylate reductase: proC, D1820_07235.
L-Proline <=> (S)-1-Pyrroline-5-carboxylate. L-Proline + Quinone <=> (S)-1-Pyrroline-5-carboxylate + Hydroquinone (R01253, EC 1.5.5.2). Catalysed by RHH-type transcriptional regulator, proline utilization regulon repressor / proline dehydrogenase / delta 1-pyrroline-5-carboxylate dehydrogenase: putA (D1820_01635).
ATP + Glycerol <=> ADP + sn-Glycerol 3-phosphate (R00847, EC 2.7.1.30). Catalysed by glycerol kinase: glpK (D1820_13505).
Links D-Glyceraldehyde and D-Glycerate. D-Glyceraldehyde + NAD+ + H2O <=> D-Glycerate + NADH + H+ (R01752, EC 1.2.1.3). Catalysed by aldehyde dehydrogenase (NAD+): D1820_11195, D1820_11300, D1820_13460, D1820_17380, D1820_17775, D1820_18655.
CDP-diacylglycerol <=> Phosphatidylserine. CDP-diacylglycerol + L-Serine <=> CMP + Phosphatidylserine (R01800, EC 2.7.8.8). Catalysed by CDP-diacylglycerol---serine O-phosphatidyltransferase: D1820_09495.
Phosphatidylserine <=> Phosphatidylethanolamine. Phosphatidylserine <=> Phosphatidylethanolamine + CO2 (R02055, EC 4.1.1.65). Catalysed by phosphatidylserine decarboxylase: psd (D1820_03220).
Phosphatidate <=> CDP-diacylglycerol. CTP + Phosphatidate <=> Diphosphate + CDP-diacylglycerol (R01799, EC 2.7.7.41). Catalysed by phosphatidate cytidylyltransferase: D1820_03115.
CDP-diacylglycerol <=> Phosphatidylcholine. CDP-diacylglycerol + Choline <=> CMP + Phosphatidylcholine (R05794, EC 2.7.8.24). Catalysed by phosphatidylcholine synthase: D1820_15980.
Phosphatidate <=> 1-Acyl-sn-glycerol 3-phosphate. Phosphatidate + CoA <=> 1-Acyl-sn-glycerol 3-phosphate + Acyl-CoA (R02241, EC 2.3.1.51). Catalysed by 1-acyl-sn-glycerol-3-phosphate acyltransferase: D1820_14615.
Phosphatidylethanolamine <=> Phosphatidyl-N-methylethanolamine. S-Adenosyl-L-methionine + Phosphatidylethanolamine <=> S-Adenosyl-L-homocysteine + Phosphatidyl-N-methylethanolamine (R02056, EC 2.1.1.17). Catalysed by phosphatidylethanolamine/phosphatidyl-N-methylethanolamine N-methyltransferase: D1820_09490.
Phosphatidyl-N-methylethanolamine <=> Phosphatidyl-N-dimethylethanolamine. S-Adenosyl-L-methionine + Phosphatidyl-N-methylethanolamine <=> S-Adenosyl-L-homocysteine + Phosphatidyl-N-dimethylethanolamine (R03424, EC 2.1.1.71). Catalysed by phosphatidylethanolamine/phosphatidyl-N-methylethanolamine N-methyltransferase: D1820_09490.
Phosphatidyl-N-dimethylethanolamine <=> Phosphatidylcholine. S-Adenosyl-L-methionine + Phosphatidyl-N-dimethylethanolamine <=> S-Adenosyl-L-homocysteine + Phosphatidylcholine (R01320, EC 2.1.1.71). Catalysed by phosphatidylethanolamine/phosphatidyl-N-methylethanolamine N-methyltransferase: D1820_09490.
ADP <=> ATP. ATP + NDP <=> ADP + Nucleoside triphosphate (R00331, EC 2.7.4.6). Catalysed by nucleoside-diphosphate kinase: D1820_05300.
L-Glutamate 5-semialdehyde <=> L-Glutamyl 5-phosphate. L-Glutamate 5-semialdehyde + Orthophosphate + NADP+ <=> L-Glutamyl 5-phosphate + NADPH + H+ (R03313, EC 1.2.1.41). Catalysed by glutamate-5-semialdehyde dehydrogenase: D1820_03750.
N-Acetyl-L-glutamate 5-semialdehyde <=> N-Acetyl-L-glutamate 5-phosphate. N-Acetyl-L-glutamate 5-semialdehyde + Orthophosphate + NADP+ <=> N-Acetyl-L-glutamate 5-phosphate + NADPH + H+ (R03443, EC 1.2.1.38). Catalysed by N-acetyl-gamma-glutamyl-phosphate reductase: D1820_04495.
L-Ornithine <=> Putrescine. L-Ornithine <=> Putrescine + CO2 (R00670, EC 4.1.1.17). Catalysed by ornithine decarboxylase: D1820_01580, D1820_14760.
S-Adenosylmethioninamine + Putrescine <=> Spermidine. S-Adenosylmethioninamine + Putrescine <=> 5'-Methylthioadenosine + Spermidine (R01920, EC 2.5.1.16). Catalysed by spermidine synthase: D1820_03230.
L-Ornithine <=> L-Proline. L-Ornithine <=> L-Proline + Ammonia (R00671, EC 4.3.1.12). Catalysed by ornithine cyclodeaminase: D1820_04170.
sn-Glycerol 3-phosphate <=> Glycerone phosphate. sn-Glycerol 3-phosphate + NAD+ <=> Glycerone phosphate + NADH + H+ (R00842, EC 1.1.1.94). Catalysed by glycerol-3-phosphate dehydrogenase (NAD(P)+): D1820_12710.
sn-Glycerol 3-phosphate <=> Glycerone phosphate. sn-Glycerol 3-phosphate + NADP+ <=> Glycerone phosphate + NADPH + H+ (R00844, EC 1.1.1.94). Catalysed by glycerol-3-phosphate dehydrogenase (NAD(P)+): D1820_12710.
sn-Glycerol 3-phosphate <=> Glycerone phosphate. sn-Glycerol 3-phosphate + FAD <=> Glycerone phosphate + FADH2 (R00848, EC 1.1.5.3). Catalysed by glycerol-3-phosphate dehydrogenase: D1820_17230.
sn-Glycerol 3-phosphate <=> 1-Acyl-sn-glycerol 3-phosphate. sn-Glycerol 3-phosphate + Acyl-CoA <=> 1-Acyl-sn-glycerol 3-phosphate + CoA (R00851, EC 2.3.1.15). Catalysed by glycerol-3-phosphate O-acyltransferase: D1820_14790.
sn-Glycerol 3-phosphate <=> 1-Acyl-sn-glycerol 3-phosphate. Acyl phosphate + sn-Glycerol 3-phosphate <=> 1-Acyl-sn-glycerol 3-phosphate + Orthophosphate (R12241, EC 2.3.1.275). Catalysed by acyl phosphate:glycerol-3-phosphate acyltransferase: plsY (D1820_14355).
D-Ribulose 5-phosphate <=> D-Xylulose 5-phosphate (R01529, EC 5.1.3.1). Catalysed by ribulose-phosphate 3-epimerase: D1820_14945.
2-Polyprenyl-6-methoxyphenol <=> 2-Polyprenyl-6-methoxy-1,4-benzoquinone. 2-Polyprenyl-6-methoxyphenol + Oxygen <=> 2-Polyprenyl-6-methoxy-1,4-benzoquinone + H2O (R08773, EC 1.14.13.-). Catalysed by 2-octaprenyl-6-methoxyphenol hydroxylase: D1820_11415, D1820_16415.
2-Polyprenyl-6-methoxy-1,4-benzoquinone <=> 2-Polyprenyl-3-methyl-6-methoxy-1,4-benzoquinone. 2-Polyprenyl-6-methoxy-1,4-benzoquinone + S-Adenosyl-L-methionine <=> 2-Polyprenyl-3-methyl-6-methoxy-1,4-benzoquinone + S-Adenosyl-L-homocysteine (R08774). Catalysed by demethylmenaquinone methyltransferase / 2-methoxy-6-polyprenyl-1,4-benzoquinol methylase: ubiE.
D-Fructose 1,6-bisphosphate <=> Glycerone phosphate + D-Glyceraldehyde 3-phosphate (R01068, EC 4.1.2.13). Catalysed by fructose-bisphosphate aldolase, class I: D1820_06850; fructose-bisphosphate aldolase, class II: D1820_16640.
D-Glyceraldehyde 3-phosphate <=> Glycerone phosphate (R01015, EC 5.3.1.1). Catalysed by triosephosphate isomerase (TIM): D1820_05785.
D-Glyceraldehyde 3-phosphate <=> 3-Phospho-D-glyceroyl phosphate. D-Glyceraldehyde 3-phosphate + Orthophosphate + NAD+ <=> 3-Phospho-D-glyceroyl phosphate + NADH + H+ (R01061, EC 1.2.1.12). Catalysed by glyceraldehyde 3-phosphate dehydrogenase (phosphorylating): gap (D1820_04585), gap (D1820_08450), D1820_15865.
D-Glyceraldehyde 3-phosphate + D-Fructose 6-phosphate <=> D-Erythrose 4-phosphate + D-Xylulose 5-phosphate. D-Fructose 6-phosphate + D-Glyceraldehyde 3-phosphate <=> D-Erythrose 4-phosphate + D-Xylulose 5-phosphate (R01067, EC 2.2.1.1). Catalysed by transketolase: tkt (D1820_04570).
D-Glyceraldehyde 3-phosphate + Sedoheptulose 7-phosphate <=> D-Xylulose 5-phosphate + D-Ribose 5-phosphate. Sedoheptulose 7-phosphate + D-Glyceraldehyde 3-phosphate <=> D-Ribose 5-phosphate + D-Xylulose 5-phosphate (R01641, EC 2.2.1.1). Catalysed by transketolase: tkt.
D-Ribose 5-phosphate <=> 5-Phospho-alpha-D-ribose 1-diphosphate. ATP + D-Ribose 5-phosphate <=> AMP + 5-Phospho-alpha-D-ribose 1-diphosphate (R01049, EC 2.7.6.1). Catalysed by ribose-phosphate pyrophosphokinase: D1820_07420.
D-Ribose 5-phosphate <=> D-Ribulose 5-phosphate (R01056, EC 5.3.1.6). Catalysed by ribose 5-phosphate isomerase A: rpiA (D1820_06765); ribose 5-phosphate isomerase B: rpiB (D1820_01120).
D-Glyceraldehyde 3-phosphate + Sedoheptulose 7-phosphate <=> D-Erythrose 4-phosphate + D-Fructose 6-phosphate. Sedoheptulose 7-phosphate + D-Glyceraldehyde 3-phosphate <=> D-Erythrose 4-phosphate + D-Fructose 6-phosphate (R08575, EC 2.2.1.2). Catalysed by transaldolase: fsa (D1820_16000).
D-Fructose 6-phosphate <=> D-Fructose 1,6-bisphosphate. D-Fructose 1,6-bisphosphate + H2O <=> D-Fructose 6-phosphate + Orthophosphate (R00762, EC 3.1.3.11). Catalysed by fructose-1,6-bisphosphatase II / sedoheptulose-1,7-bisphosphatase: glpX (D1820_00095).
2-Oxoadipate <=> Glutaryl-CoA. 2-Oxoadipate + CoA + NAD+ <=> Glutaryl-CoA + CO2 + NADH + H+ (R01933, EC 1.2.1.-). Catalysed by dihydrolipoyl dehydrogenase: lpdA; 2-oxoglutarate dehydrogenase E2 component (dihydrolipoamide succinyltransferase): D1820_14650.
Glutaryl-CoA <=> Crotonoyl-CoA. Glutaryl-CoA + Electron-transferring flavoprotein <=> Crotonoyl-CoA + Reduced electron-transferring flavoprotein + CO2 (R02488, EC 1.3.8.6). Catalysed by glutaryl-CoA dehydrogenase: D1820_03835.
N6-(L-1,3-Dicarboxypropyl)-L-lysine <=> L-Lysine. N6-(L-1,3-Dicarboxypropyl)-L-lysine + NAD+ + H2O <=> L-Lysine + 2-Oxoglutarate + NADH + H+ (R00715, EC 1.5.1.7). Catalysed by saccharopine dehydrogenase (NAD+, L-lysine forming): D1820_11140.
Indole <=> L-Tryptophan. L-Serine + Indole <=> L-Tryptophan + H2O (R00674, EC 4.2.1.20). Catalysed by tryptophan synthase alpha chain: D1820_15325; tryptophan synthase beta chain: trpB.
S-Adenosyl-L-methionine <=> S-Adenosylmethioninamine. S-Adenosyl-L-methionine + H+ <=> S-Adenosylmethioninamine + CO2 (R00178, EC 4.1.1.50). Catalysed by S-adenosylmethionine decarboxylase: speD (D1820_03235).
L-Arginine <=> Urea + L-Ornithine. L-Arginine + H2O <=> L-Ornithine + Urea (R00551, EC 3.5.3.1). Catalysed by arginase: rocF (D1820_04160).
Agmatine <=> Putrescine. Agmatine + H2O <=> Putrescine + Urea (R01157, EC 3.5.3.11). Catalysed by agmatinase: speB (D1820_05390).
Agmatine <=> N-Carbamoylputrescine. Agmatine + H2O <=> N-Carbamoylputrescine + Ammonia (R01416, EC 3.5.3.12). Catalysed by agmatine deiminase: D1820_07950.
Propanoyl-CoA <=> (S)-Methylmalonyl-CoA. ATP + Propanoyl-CoA + HCO3- <=> ADP + Orthophosphate + (S)-Methylmalonyl-CoA (R01859, EC 6.4.1.3). Catalysed by propionyl-CoA carboxylase alpha subunit: D1820_06230; propionyl-CoA carboxylase beta subunit: D1820_06255.
Prephenate <=> 3-(4-Hydroxyphenyl)pyruvate. Prephenate + NAD+ <=> 3-(4-Hydroxyphenyl)pyruvate + CO2 + NADH + H+ (R01728, EC 1.3.1.12). Catalysed by cyclohexadieny/prephenate dehydrogenase: D1820_07510; prephenate dehydrogenase: D1820_16450.
Isocitrate <=> Oxalosuccinate. Isocitrate + NADP+ <=> Oxalosuccinate + NADPH + H+ (R01899, EC 1.1.1.42). Catalysed by isocitrate dehydrogenase: D1820_08880.
Oxalosuccinate <=> 2-Oxoglutarate. Oxalosuccinate <=> 2-Oxoglutarate + CO2 (R00268, EC 1.1.1.42). Catalysed by isocitrate dehydrogenase: D1820_08880.
(S)-Malate <=> Fumarate. (S)-Malate <=> Fumarate + H2O (R01082, EC 4.2.1.2). Catalysed by fumarate hydratase, class II: fumC (D1820_02895).
D-Glucose 1-phosphate <=> alpha-D-Glucose 6-phosphate (R00959, EC 5.4.2.2). Catalysed by phosphomannomutase / phosphoglucomutase: D1820_07065.
alpha-D-Glucose 6-phosphate <=> beta-D-Glucose 6-phosphate (R02739, EC 5.3.1.9). Catalysed by glucose-6-phosphate isomerase: D1820_08690.
beta-D-Glucose 6-phosphate <=> D-Glucono-1,5-lactone 6-phosphate. beta-D-Glucose 6-phosphate + NADP+ <=> D-Glucono-1,5-lactone 6-phosphate + NADPH + H+ (R02736, EC 1.1.1.363, 1.1.1.49). Catalysed by glucose-6-phosphate 1-dehydrogenase: zwf (D1820_03565), zwf (D1820_08695).
D-Glucono-1,5-lactone 6-phosphate <=> 6-Phospho-D-gluconate. D-Glucono-1,5-lactone 6-phosphate + H2O <=> 6-Phospho-D-gluconate (R02035, EC 3.1.1.31). Catalysed by 6-phosphogluconolactonase: pgl (D1820_03570).
beta-D-Glucose 6-phosphate <=> D-Glucono-1,5-lactone 6-phosphate. beta-D-Glucose 6-phosphate + NAD+ <=> D-Glucono-1,5-lactone 6-phosphate + NADH + H+ (R10907, EC 1.1.1.363, 1.1.1.388). Catalysed by glucose-6-phosphate 1-dehydrogenase: zwf; NAD+ dependent glucose-6-phosphate dehydrogenase: D1820_15470.
alpha-D-Glucose 6-phosphate <=> beta-D-Fructose 6-phosphate (R02740, EC 5.3.1.9). Catalysed by glucose-6-phosphate isomerase: D1820_08690.
alpha-D-Glucose 6-phosphate <=> D-Fructose 6-phosphate (R13199, EC 5.3.1.9). Catalysed by glucose-6-phosphate isomerase: D1820_08690.
D-Glucose 1-phosphate <=> D-Glucose 6-phosphate (R08639, EC 5.4.2.2). Catalysed by phosphomannomutase / phosphoglucomutase: D1820_07065.
D-Glucose 6-phosphate <=> D-Glucose. ATP + D-Glucose <=> ADP + D-Glucose 6-phosphate (R00299, EC 2.7.1.2). Catalysed by glucokinase: D1820_15820.
D-Glucose 6-phosphate <=> D-Fructose 6-phosphate (R00771, EC 5.3.1.9). Catalysed by glucose-6-phosphate isomerase: D1820_08690.
1D-myo-Inositol 3-phosphate <=> myo-Inositol. 1D-myo-Inositol 3-phosphate + H2O <=> myo-Inositol + Orthophosphate (R01187, EC 3.1.3.25). Catalysed by myo-inositol-1(or 4)-monophosphatase: D1820_01620, D1820_11530.
myo-Inositol <=> 2,4,6/3,5-Pentahydroxycyclohexanone. myo-Inositol + NAD+ <=> 2,4,6/3,5-Pentahydroxycyclohexanone + NADH + H+ (R01183, EC 1.1.1.18). Catalysed by myo-inositol 2-dehydrogenase / D-chiro-inositol 1-dehydrogenase: D1820_02660, iolG (D1820_16635).
L-Homoserine <=> O-Succinyl-L-homoserine. Succinyl-CoA + L-Homoserine <=> CoA + O-Succinyl-L-homoserine (R01777, EC 2.3.1.46). Catalysed by homoserine O-succinyltransferase/O-acetyltransferase: D1820_03275.
Succinate <=> Succinyl-CoA. ATP + Succinate + CoA <=> ADP + Orthophosphate + Succinyl-CoA (R00405, EC 6.2.1.5). Catalysed by succinyl-CoA synthetase alpha subunit: D1820_14660; succinyl-CoA synthetase beta subunit: D1820_14670.
Succinate <=> Fumarate. Quinone + Succinate <=> Hydroquinone + Fumarate (R02164, EC 1.3.5.1). Catalysed by succinate dehydrogenase flavoprotein subunit: D1820_14735; succinate dehydrogenase iron-sulfur subunit: D1820_14745; succinate dehydrogenase cytochrome b subunit: sdhC (D1820_14725); succinate dehydrogenase membrane anchor subunit: sdhD (D1820_14730).
L-Threonine <=> Glycine. L-Threonine <=> Glycine + Acetaldehyde (R00751, EC 4.1.2.48). Catalysed by threonine aldolase: D1820_07400.
L-Threonine <=> 2-Oxobutanoate. L-Threonine <=> 2-Oxobutanoate + Ammonia (R00996, EC 4.3.1.19). Catalysed by threonine dehydratase: D1820_12420, D1820_13125, D1820_15155.
Penicillin <=> 6-Aminopenicillanate. Penicillin + H2O <=> Carboxylate + 6-Aminopenicillanate (R02170, EC 3.5.1.11). Catalysed by penicillin G amidase: D1820_03420.
Fe-coproporphyrin III <=> Coproporphyrin III. Fe-coproporphyrin III + 2 H+ <=> Coproporphyrin III + Fe2+ (R11329, EC 4.99.1.9). Catalysed by protoporphyrin/coproporphyrin ferrochelatase: D1820_12340.
Aminofructose 6-phosphate <=> Iminoerythrose 4-phosphate. Aminofructose 6-phosphate + D-Ribose 5-phosphate <=> Iminoerythrose 4-phosphate + Sedoheptulose 7-phosphate (R06590, EC 2.2.1.1). Catalysed by transketolase: tkt.
AMP <=> ADP. ATP + AMP <=> 2 ADP (R00127, EC 2.7.4.3). Catalysed by adenylate kinase: D1820_02500, D1820_10175.
IMP <=> 1-(5'-Phosphoribosyl)-5-formamido-4-imidazolecarboxamide. IMP + H2O <=> 1-(5'-Phosphoribosyl)-5-formamido-4-imidazolecarboxamide (R01127, EC 3.5.4.10). Catalysed by phosphoribosylaminoimidazolecarboxamide formyltransferase / IMP cyclohydrolase: purH (D1820_11220).
IMP <=> Xanthosine 5'-phosphate. IMP + NAD+ + H2O <=> Xanthosine 5'-phosphate + NADH + H+ (R01130, EC 1.1.1.205). Catalysed by IMP dehydrogenase: D1820_03595.
Xanthosine 5'-phosphate <=> Xanthine. Xanthosine 5'-phosphate + Diphosphate <=> Xanthine + 5-Phospho-alpha-D-ribose 1-diphosphate (R02142, EC 2.4.2.22, 2.4.2.8). Catalysed by hypoxanthine phosphoribosyltransferase: hpt (D1820_03340); xanthine phosphoribosyltransferase: D1820_04385.
Xanthosine 5'-phosphate <=> Xanthosine. Xanthosine 5'-phosphate + H2O <=> Xanthosine + Orthophosphate (R02719, EC 3.1.3.5). Catalysed by 5'/3'-nucleotidase: surE (D1820_01140); 5'-nucleotidase / UDP-sugar diphosphatase: D1820_02115.
Xanthosine <=> Xanthine. Xanthosine + Orthophosphate <=> Xanthine + alpha-D-Ribose 1-phosphate (R02297, EC 2.4.2.1). Catalysed by purine-nucleoside phosphorylase: deoD (D1820_14770).
Sulfate <=> Adenylyl sulfate. ATP + Sulfate <=> Diphosphate + Adenylyl sulfate (R00529, EC 2.7.7.4). Catalysed by sulfate adenylyltransferase: D1820_07285.
N-Acetylornithine <=> L-Ornithine. N-Acetylornithine + H2O <=> Acetate + L-Ornithine (R00669, EC 3.5.1.16). Catalysed by acetylornithine deacetylase: argE (D1820_00830), argE (D1820_16990).
Ethanol <=> Acetaldehyde. Ethanol + NAD+ <=> Acetaldehyde + NADH + H+ (R00754, EC 1.1.1.1). Catalysed by S-(hydroxymethyl)glutathione dehydrogenase / alcohol dehydrogenase: D1820_14105.
5-Phosphoribosylamine <=> 5-Phospho-alpha-D-ribose 1-diphosphate. 5-Phosphoribosylamine + Diphosphate + L-Glutamate <=> L-Glutamine + 5-Phospho-alpha-D-ribose 1-diphosphate + H2O (R01072, EC 2.4.2.14). Catalysed by amidophosphoribosyltransferase: D1820_01160.
L-Leucine <=> 4-Methyl-2-oxopentanoate. L-Leucine + H2O + NAD+ <=> 4-Methyl-2-oxopentanoate + Ammonia + NADH + H+ (R01088, EC 1.4.1.9). Catalysed by leucine dehydrogenase: D1820_05700.
L-Leucine <=> 4-Methyl-2-oxopentanoate. L-Leucine + 2-Oxoglutarate <=> 4-Methyl-2-oxopentanoate + L-Glutamate (R01090, EC 2.6.1.42). Catalysed by branched-chain amino acid aminotransferase: D1820_12025, D1820_12450, D1820_14870.
Butanoyl-CoA <=> Crotonoyl-CoA. Butanoyl-CoA + FAD <=> FADH2 + Crotonoyl-CoA (R01175, EC 1.3.8.7). Catalysed by acyl-CoA dehydrogenase: D1820_02060, D1820_06615, D1820_12080, D1820_15905.
alpha-D-Glucose <=> beta-D-Glucose (R01602, EC 5.1.3.3). Catalysed by aldose 1-epimerase: D1820_18230.
beta-D-Glucose <=> beta-D-Glucose 6-phosphate. ATP + beta-D-Glucose <=> ADP + beta-D-Glucose 6-phosphate (R01600, EC 2.7.1.2). Catalysed by glucokinase: D1820_15820.
Apo-[acyl-carrier protein] <=> Acyl-carrier protein. CoA + Apo-[acyl-carrier protein] <=> Adenosine 3',5'-bisphosphate + Acyl-carrier protein (R01625, EC 2.7.8.7). Catalysed by holo-[acyl-carrier protein] synthase: D1820_10575.
alpha-D-Glucose <=> alpha-D-Glucose 6-phosphate. ATP + alpha-D-Glucose <=> ADP + alpha-D-Glucose 6-phosphate (R01786, EC 2.7.1.2). Catalysed by glucokinase: D1820_15820.
(S)-3-Hydroxybutanoyl-CoA <=> Acetoacetyl-CoA. (S)-3-Hydroxybutanoyl-CoA + NAD+ <=> Acetoacetyl-CoA + NADH + H+ (R01975, EC 1.1.1.35). Catalysed by 3-hydroxyacyl-CoA dehydrogenase / enoyl-CoA hydratase / 3-hydroxybutyryl-CoA epimerase: D1820_02040.
N-Acetylornithine <=> N-Acetyl-L-glutamate 5-semialdehyde. N-Acetylornithine + 2-Oxoglutarate <=> N-Acetyl-L-glutamate 5-semialdehyde + L-Glutamate (R02283, EC 2.6.1.11). Catalysed by acetylornithine/N-succinyldiaminopimelate aminotransferase: D1820_07010.
Prunasin <=> Mandelonitrile. Prunasin + H2O <=> Mandelonitrile + D-Glucose (R02558, EC 3.2.1.21). Catalysed by beta-glucosidase: D1820_16995.
Prunasin <=> Amygdalin. Prunasin + D-Glucose <=> Amygdalin + H2O (R02985, EC 3.2.1.21). Catalysed by beta-glucosidase: D1820_16995.
(S)-3-Hydroxybutanoyl-CoA <=> Crotonoyl-CoA. (S)-3-Hydroxybutanoyl-CoA <=> Crotonoyl-CoA + H2O (R03026, EC 4.2.1.150, 4.2.1.17). Catalysed by short-chain-enoyl-CoA hydratase: D1820_11510, D1820_13230; 3-hydroxyacyl-CoA dehydrogenase / enoyl-CoA hydratase / 3-hydroxybutyryl-CoA epimerase: D1820_02040.
(S)-2-Methylbutanoyl-CoA <=> 2-Methylbut-2-enoyl-CoA. (S)-2-Methylbutanoyl-CoA + Acceptor <=> 2-Methylbut-2-enoyl-CoA + Reduced acceptor (R03172, EC 1.3.8.7). Catalysed by acyl-CoA dehydrogenase: D1820_02060, D1820_06615, D1820_12080, D1820_15905.
5-Phosphoribosylamine <=> 5'-Phosphoribosylglycinamide. ATP + 5-Phosphoribosylamine + Glycine <=> ADP + Orthophosphate + 5'-Phosphoribosylglycinamide (R04144, EC 6.3.4.13). Catalysed by phosphoribosylamine---glycine ligase: D1820_06700.
5'-Phosphoribosylglycinamide <=> 5'-Phosphoribosyl-N-formylglycinamide. 10-Formyltetrahydrofolate + 5'-Phosphoribosylglycinamide <=> Tetrahydrofolate + 5'-Phosphoribosyl-N-formylglycinamide (R04325, EC 2.1.2.2). Catalysed by phosphoribosylglycinamide formyltransferase 1: D1820_02765.
5'-Phosphoribosyl-N-formylglycinamide <=> 2-(Formamido)-N1-(5'-phosphoribosyl)acetamidine. ATP + 5'-Phosphoribosyl-N-formylglycinamide + L-Glutamine + H2O <=> ADP + Orthophosphate + 2-(Formamido)-N1-(5'-phosphoribosyl)acetamidine + L-Glutamate (R04463, EC 6.3.5.3). Catalysed by phosphoribosylformylglycinamidine synthase subunit PurS: purS (D1820_02835); phosphoribosylformylglycinamidine synthase subunit PurQ / glutaminase: purQ; phosphoribosylformylglycinamidine synthase subunit PurL: purL (D1820_04525).
2-(Formamido)-N1-(5'-phosphoribosyl)acetamidine <=> Aminoimidazole ribotide. ATP + 2-(Formamido)-N1-(5'-phosphoribosyl)acetamidine <=> ADP + Orthophosphate + Aminoimidazole ribotide (R04208, EC 6.3.3.1). Catalysed by phosphoribosylformylglycinamidine cyclo-ligase: D1820_02760.
Aminoimidazole ribotide <=> 5-Carboxyamino-1-(5-phospho-D-ribosyl)imidazole. ATP + Aminoimidazole ribotide + HCO3- <=> ADP + Orthophosphate + 5-Carboxyamino-1-(5-phospho-D-ribosyl)imidazole (R07404, EC 6.3.4.18). Catalysed by 5-(carboxyamino)imidazole ribonucleotide synthase: D1820_07320.
5-Carboxyamino-1-(5-phospho-D-ribosyl)imidazole <=> 1-(5-Phospho-D-ribosyl)-5-amino-4-imidazolecarboxylate (R07405, EC 5.4.99.18). Catalysed by 5-(carboxyamino)imidazole ribonucleotide mutase: purE (D1820_07315).
1-(5-Phospho-D-ribosyl)-5-amino-4-imidazolecarboxylate <=> 1-(5'-Phosphoribosyl)-5-amino-4-(N-succinocarboxamide)-imidazole. ATP + 1-(5-Phospho-D-ribosyl)-5-amino-4-imidazolecarboxylate + L-Aspartate <=> ADP + Orthophosphate + 1-(5'-Phosphoribosyl)-5-amino-4-(N-succinocarboxamide)-imidazole (R04591, EC 6.3.2.6). Catalysed by phosphoribosylaminoimidazole-succinocarboxamide synthase: D1820_02830.
1-(5'-Phosphoribosyl)-5-amino-4-(N-succinocarboxamide)-imidazole <=> 1-(5'-Phosphoribosyl)-5-amino-4-imidazolecarboxamide. 1-(5'-Phosphoribosyl)-5-amino-4-(N-succinocarboxamide)-imidazole <=> Fumarate + 1-(5'-Phosphoribosyl)-5-amino-4-imidazolecarboxamide (R04559, EC 4.3.2.2). Catalysed by adenylosuccinate lyase: D1820_04990.
1-(5'-Phosphoribosyl)-5-amino-4-imidazolecarboxamide <=> 1-(5'-Phosphoribosyl)-5-formamido-4-imidazolecarboxamide. 10-Formyltetrahydrofolate + 1-(5'-Phosphoribosyl)-5-amino-4-imidazolecarboxamide <=> Tetrahydrofolate + 1-(5'-Phosphoribosyl)-5-formamido-4-imidazolecarboxamide (R04560, EC 2.1.2.3). Catalysed by phosphoribosylaminoimidazolecarboxamide formyltransferase / IMP cyclohydrolase: purH.
(2S,3S)-3-Hydroxy-2-methylbutanoyl-CoA <=> 2-Methylacetoacetyl-CoA. (2S,3S)-3-Hydroxy-2-methylbutanoyl-CoA + NAD+ <=> 2-Methylacetoacetyl-CoA + NADH + H+ (R04203, EC 1.1.1.35). Catalysed by 3-hydroxyacyl-CoA dehydrogenase / enoyl-CoA hydratase / 3-hydroxybutyryl-CoA epimerase: D1820_02040.
(2S,3S)-3-Hydroxy-2-methylbutanoyl-CoA <=> 2-Methylbut-2-enoyl-CoA. (2S,3S)-3-Hydroxy-2-methylbutanoyl-CoA <=> 2-Methylbut-2-enoyl-CoA + H2O (R04204, EC 4.2.1.17). Catalysed by 3-hydroxyacyl-CoA dehydrogenase / enoyl-CoA hydratase / 3-hydroxybutyryl-CoA epimerase: D1820_02040.
2-Octaprenyl-6-methoxy-1,4-benzoquinone <=> 2-Octaprenyl-3-methyl-6-methoxy-1,4-benzoquinone. 2-Octaprenyl-6-methoxy-1,4-benzoquinone + S-Adenosyl-L-methionine <=> 2-Octaprenyl-3-methyl-6-methoxy-1,4-benzoquinone + S-Adenosyl-L-homocysteine (R04990). Catalysed by demethylmenaquinone methyltransferase / 2-methoxy-6-polyprenyl-1,4-benzoquinol methylase: ubiE.
2-Octaprenyl-3-methyl-5-hydroxy-6-methoxy-1,4-benzoquinone <=> Ubiquinone-8. 2-Octaprenyl-3-methyl-5-hydroxy-6-methoxy-1,4-benzoquinone + S-Adenosyl-L-methionine <=> Ubiquinone-8 + S-Adenosyl-L-homocysteine (R05614, EC 2.1.1.64). Catalysed by 2-polyprenyl-6-hydroxyphenyl methylase / 3-demethylubiquinone-9 3-methyltransferase: ubiG.
Lathosterol <=> 7-Dehydrocholesterol. Lathosterol + 2 Ferrocytochrome b5 + Oxygen + 2 H+ <=> 7-Dehydrocholesterol + 2 Ferricytochrome b5 + 2 H2O (R07215, EC 1.14.19.20). Catalysed by Delta7-sterol 5-desaturase: D1820_07710.
UDP-glucose <=> D-Glucose 1-phosphate. UTP + D-Glucose 1-phosphate <=> Diphosphate + UDP-glucose (R00289, EC 2.7.7.9). Catalysed by UTP--glucose-1-phosphate uridylyltransferase: galU (D1820_12210).
D-Fructose <=> D-Fructose 6-phosphate. ATP + D-Fructose <=> ADP + D-Fructose 6-phosphate (R00760, EC 2.7.1.4). Catalysed by fructokinase: D1820_08715.
Sucrose <=> D-Fructose. Sucrose + H2O <=> D-Fructose + D-Glucose (R00801, EC 3.2.1.20). Catalysed by alpha-glucosidase: D1820_17020.
(S)-3-Methyl-2-oxopentanoic acid + Enzyme N6-(lipoyl)lysine <=> [Dihydrolipoyllysine-residue (2-methylpropanoyl)transferase] S-(2-methylbutanoyl)dihydrolipoyllysine + CO2 (R04225, EC 1.2.4.4). Catalysed by 2-oxoisovalerate dehydrogenase E1 component: D1820_11605.
Prephytoene diphosphate <=> all-trans-Phytoene + Diphosphate (R07270, EC 2.5.1.32). Catalysed by 15-cis-phytoene synthase: D1820_04200.
Episterol + 2 Ferrocytochrome b5 + Oxygen + 2 H+ <=> 5,7,24(28)-Ergostatrienol + 2 Ferricytochrome b5 + 2 H2O (R07505). Catalysed by Delta7-sterol 5-desaturase: D1820_07710.
Enzyme N6-(dihydrolipoyl)lysine + NAD+ <=> Enzyme N6-(lipoyl)lysine + NADH + H+ (R07618, EC 1.8.1.4). Catalysed by dihydrolipoyl dehydrogenase: lpdA.

Other genes on the map:
D1820_16360: pyruvate, phosphate dikinase [K01006; EC 2.7.9.1]
plsX (D1820_01375): phosphate acyltransferase PlsX [K03621; EC 2.3.1.274]
D1820_18220: CRTAC1 family protein [K21162]

Modules complete in this genome:
Valine/isoleucine biosynthesis, pyruvate => valine / 2-oxobutanoate => isoleucine (M00019)
Cysteine biosynthesis, serine => cysteine (M00021)
Shikimate pathway, phosphoenolpyruvate + erythrose-4P => chorismate (M00022)
Tryptophan biosynthesis, chorismate => tryptophan (M00023)
C10-C20 isoprenoid biosynthesis, bacteria (M00364)
C5 isoprenoid biosynthesis, non-mevalonate pathway (M00096)
Leucine biosynthesis, 2-oxoisovalerate => 2-oxoisocaproate (M00432)
dTDP-L-Rha biosynthesis, Glc-1P => dTDP-L-Rha (M00793)
